Coenzymes and prosthetic groups in an organism or community that the file does not name
Subsystem of P3_F11 (Mvgnu/glyclact), a genome-scale metabolic model of an organism or community that the file does not name. It holds 6 reactions and 7 genes.
The model file names no subsystems; reactions are grouped by the subsystem or pathway that their identifiers have in BiGG, VMH, KEGG or MetaCyc, so a group may be only a fragment of its pathway.

- 5-amino-1-(5-phospho-D-ribosyl)imidazole + H2O → 4-Amino-5-hydroxymethyl-2-methylpyrimidine + Glycolaldehyde + 0.5 O2 + Phosphate in the cytosol. 4 amino 5 hydroxymethyl 2 methylpyrimidine synthetase, encoded by GDKLPKPP_01223 or GDKLPKPP_02816.
- Dethiobiotin + 2 Sulfur → Biotin + Hydrogen sulfide in the cytosol. Biotin synthase (EC 2.8.1.6), encoded by GDKLPKPP_01616.
- Fe2+ + Protoporphyrin → 2 H+ + Protoheme in the cytosol. Heme B synthesis reaction (EC 4.99.1.1), encoded by GDKLPKPP_00776.
- 2 S-Adenosyl-L-methionine + Uroporphyrinogen III → 2 S-Adenosyl-L-homocysteine + 2 H+ + Dihydrosirohydrochlorin in the cytosol. Uroporphyrinogen methyltransferase (EC 2.1.1.107), encoded by GDKLPKPP_00251.
- NAD+ + Dihydrosirohydrochlorin → H+ + NADH + Sirohydrochlorin in the cytosol. Sirohydrochlorin dehydrogenase  NAD (EC 1.3.1.76), encoded by GDKLPKPP_00249.
- Fe2+ + Sirohydrochlorin → 2 H+ + Siroheme in the cytosol. Sirohydrochlorin ferrochetalase (EC 4.99.1.4), encoded by GDKLPKPP_00250.